Organism: Homo sapiens
Category: Metabolite Pathway / Metabolic

Description:
A triglyceride (TG, triacylglycerol, TAG, or triacylglyceride) is an ester derived from glycerol and three fatty acids. Triglycerides are the main constituents of body fat in humans and other animals, as well as vegetable fat. They are also present in the blood to enable the bidirectional transference of adipose fat and blood glucose from the liver, and are a major component of human skin oils. (Wikipedia) De novo biosynthesis of triglycerides is also known as the phosphatidic acid pathway, and it is mainly associated with the liver and adipose tissue. All membrane-localized enzymes are coloured dark green in the image. First, dihydroxyacetone phosphate (or glycerone phosphate) from glycolysis is used by the cytosolic enzyme glycerol-3-phosphate dehydrogenase [NAD(+)] to synthesize sn-glycerol 3-phosphate. Second, the mitochondrial outer membrane enzyme glycerol-3-phosphate acyltransferase esterifies an acyl-group to the sn-1 position of sn-glycerol 3-phosphate to form 1-acyl-sn-glycerol 3-phosphate (lysophosphatidic acid or LPA). The next three steps are localized to the endoplasmic reticulum membrane. The enzyme 1-acyl-sn-glycerol-3-phosphate acyltransferase converts LPA into phosphatidic acid (1,2-diacyl-sn-glycerol 3-phosphate) by esterifying an acyl-group to the sn-2 position of the glycerol backbone. Next, magnesium-dependent phosphatidate phosphatase catalyzes the conversion of phosphatidic acid into diacylglycerol. Last, the enzyme diacylglycerol O-acyltransferase synthesizes triacylglycerol from diacylglycerol and a fatty acyl-CoA.

Reactions:
1. NADH + Dihydroxyacetone phosphate + Hydrogen Ion => NAD + Glycerol 3-phosphate; enzyme: Glycerol-3-phosphate dehydrogenase [NAD(+)], cytoplasmic (GPD1)
2. Heneicosanoyl-CoA + Glycerol 3-phosphate => Coenzyme A + LPA(21:0/0:0); enzyme: Glycerol-3-phosphate acyltransferase 1, mitochondrial (GPAM)
3. Isoheneicosanoyl-CoA + LPA(21:0/0:0) => Coenzyme A + PA(21:0/i-21:0); enzyme: 1-acyl-sn-glycerol-3-phosphate acyltransferase alpha (AGPAT1)
4. PA(21:0/i-21:0) + Water => DG(21:0/i-21:0/0:0) + Phosphate; enzyme: Phosphatidate phosphatase LPIN1 (LPIN1)
5. Lauroyl-CoA + DG(21:0/i-21:0/0:0) => Coenzyme A + TG(21:0/i-21:0/12:0); enzyme: Diacylglycerol O-acyltransferase 1 (DGAT1)

Linked pathways:
Glycolysis via Dihydroxyacetone phosphate

Proteins:
Glycerol-3-phosphate acyltransferase 1, mitochondrial (GPAM, Q9HCL2); Glycerol-3-phosphate dehydrogenase [NAD(+)], cytoplasmic (GPD1, P21695); 1-acyl-sn-glycerol-3-phosphate acyltransferase alpha (AGPAT1, Q99943); Diacylglycerol O-acyltransferase 1 (DGAT1, O75907); Phosphatidate phosphatase LPIN1 (LPIN1, Q14693)

Metabolites:
Coenzyme A; DG(21:0/i-21:0/0:0); Dihydroxyacetone phosphate; Glycerol 3-phosphate; Heneicosanoyl-CoA; Hydrogen Ion; Isoheneicosanoyl-CoA; LPA(21:0/0:0); Lauroyl-CoA; NAD; NADH; PA(21:0/i-21:0); Phosphate; TG(21:0/i-21:0/12:0); Water

References:
PMID 18238778, PMID 21873652, PMID 16214399, PMID 8944226, PMID 24549054, PMID 7772607, PMID 14702039, PMID 17974005

Pathway: De Novo Triacylglycerol Biosynthesis TG(21:0/i-21:0/12:0) (SMP0035925, PW036827)